ijo1366_server (dmccloskey/thermodynamics): genome-scale metabolic model of Escherichia coli str. K-12 substr. MG1655
File ijo1366_server.xml in the GitHub repository dmccloskey/thermodynamics.

The model has 2583 reactions, 2135 metabolites and 1366 genes. Metabolites by compartment: cytosol 1045, extracellular space 648, periplasm 442.

Subsystems (reactions, genes):
- Transport, Inner Membrane: 332, 248
- Exchange and demand reactions: 330, 0
- Transport, Outer Membrane Porin: 270, 7
- Glycerophospholipid Metabolism: 246, 24
- Cofactor and Prosthetic Group Biosynthesis: 219, 179
- Alternate Carbon Metabolism: 195, 178
- Nucleotide Salvage Pathway: 140, 78
- Cell Envelope Biosynthesis: 134, 53
- Inorganic Ion Transport and Metabolism: 112, 82
- Lipopolysaccharide Biosynthesis / Recycling: 71, 56
- Oxidative Phosphorylation: 52, 99
- Transport, Outer Membrane: 46, 24
- Membrane Lipid Metabolism: 41, 15
- Arginine and Proline Metabolism: 40, 41
- Murein Recycling: 38, 29
- Unassigned: 27, 34
- Purine and Pyrimidine Biosynthesis: 25, 22
- Tyrosine, Tryptophan, and Phenylalanine Metabolism: 23, 24
- tRNA Charging: 22, 24
- Glycolysis/Gluconeogenesis: 22, 33
- Threonine and Lysine Metabolism: 19, 20
- Valine, Leucine, and Isoleucine Metabolism: 16, 15
- Methionine Metabolism: 15, 15
- Murein Biosynthesis: 15, 10
- Citric Acid Cycle: 14, 22
- Glycine and Serine Metabolism: 14, 15
- Nitrogen Metabolism: 13, 16
- Cysteine Metabolism: 13, 25
- Pentose Phosphate Pathway: 12, 15
- Pyruvate Metabolism: 10, 39
- Histidine Metabolism: 10, 9
- Methylglyoxal Metabolism: 9, 8
- Alanine and Aspartate Metabolism: 9, 12
- Folate Metabolism: 9, 10
- Anaplerotic Reactions: 8, 10
- Glutamate Metabolism: 6, 11
- Glyoxylate Metabolism: 4, 4
- Reactions with no subsystem: 2, 0

Biomass reaction Ec_biomass_iJO1366_WT_53p95M: 0.000112 Nicotinamide adenine dinucleotide phosphate [cytosol] + 0.255712 L-Glutamate [cytosol] + 0.140101 UTP [cytosol] + 0.000223 S-Adenosyl-L-methionine [cytosol] + 3e-06 lipoate (protein bound) [cytosol] + 0.001961 Phosphatidylglycerol (dioctadec-11-enoyl, n-C18:1) [periplasm] + 0.092056 L-Histidine [cytosol] + 0.000223 10-Formyltetrahydrofolate [cytosol] + 0.246506 L-Threonine [cytosol] + 0.001787 Nicotinamide adenine dinucleotide [cytosol] + 0.001345 two linked disacharide tripeptide murein units (uncrosslinked, middle of chain) [periplasm] + 0.025612 dCTP [cytosol] + 0.000324 Zinc [cytosol] + 0.005448 two disacharide linked murein units, tetrapeptide corsslinked tetrapeptide (A2pm->D-ala) (middle of chain) [periplasm] + 0.18569 potassium [cytosol] + 0.031798 phosphatidylethanolamine (dihexadecanoyl, n-C16:0) [periplasm] + 0.000223 Adenosylcobalamin [cytosol] + 2.4e-05 Co2+ [cytosol] + 0.002288 Phosphatidylglycerol (dioctadec-11-enoyl, n-C18:1) [cytosol] + 0.000223 Menaquinol 8 [cytosol] + 0.595297 Glycine [cytosol] + 7e-06 molybdopterin guanine dinucleotide [cytosol] + 0.002944 cardiolipin (tetrahexadecanoyl, n-C16:0) [periplasm] + 0.000279 Acetyl-CoA [cytosol] + 0.000223 Protoheme [cytosol] + 0.004957 phosphatidylethanolamine (dioctadec-11-enoyl, n-C18:1) [cytosol] + 0.499149 L-Alanine [cytosol] + 0.003805 Phosphatidylglycerol (dihexadec-9-enoyl, n-C16:1) [periplasm] + 0.006744 Spermidine [cytosol] + 0.004952 Calcium [cytosol] + 0.000674 Cu2+ [cytosol] + 0.005707 Phosphatidylglycerol (dihexadecanoyl, n-C16:0) [cytosol] + 3.1e-05 Malonyl-CoA [cytosol] + 0.333448 L-Lysine [cytosol] + 5.5e-05 Undecaprenyl diphosphate [cytosol] + 0.000248 [4Fe-4S] iron-sulfur cluster [cytosol] + 0.03327 Putrescine [cytosol] + 0.234232 L-Asparagine [cytosol] + 0.00229 cardiolipin (tetrahexadec-9-enoyl, n-C16:1) [periplasm] + 0.000335 Nicotinamide adenine dinucleotide phosphate - reduced [cytosol] + 0.000223 Thiamine diphosphate [cytosol] + 0.28742 L-Arginine [cytosol] + 7e-06 molybdopterin cytosine dinucleotide [cytosol] + 0.000223 5,6,7,8-Tetrahydrofolate [cytosol] + 0.012379 Ammonium [cytosol] + 2.5e-05 [2Fe-2S] iron-sulfur cluster [cytosol] + 0.000223 Reduced glutathione [cytosol] + 0.282306 L-Isoleucine [cytosol] + 0.000223 chorismate [cytosol] + 9.8e-05 Succinyl-CoA [cytosol] + 0.000307 nickel [cytosol] + 7e-06 Molybdate [cytosol] + 0.007428 Fe3+ [cytosol] + 0.008253 magnesium [cytosol] + 0.004126 Sulfate [cytosol] + 0.024805 dATP [cytosol] + 0.000223 Heme O [cytosol] + 0.012747 phosphatidylethanolamine (dioctadec-11-enoyl, n-C18:1) [periplasm] + 0.004439 Phosphatidylglycerol (dihexadec-9-enoyl, n-C16:1) [cytosol] + 0.055234 L-Tryptophan [cytosol] + 0.000223 Siroheme [cytosol] + 0.209684 L-Serine [cytosol] + 4.5e-05 Nicotinamide adenine dinucleotide - reduced [cytosol] + 0.411184 L-Valine [cytosol] + 0.008151 core oligosaccharide lipid A [extracellular space] + 0.000605 two disacharide linked murein units, tripeptide crosslinked tetrapeptide (A2pm->D-ala) (middle of chain) [periplasm] + 0.000223 Riboflavin [cytosol] + 0.004952 Chloride [cytosol] + 0.149336 L-Methionine [cytosol] + 0.437778 L-Leucine [cytosol] + 0.000223 Pyridoxal 5'-phosphate [cytosol] + 0.129799 CTP [cytosol] + 0.000658 Mn2+ [cytosol] + 0.000223 Ubiquinol-8 [cytosol] + 0.255712 L-Glutamine [cytosol] + 2e-06 Biotin [cytosol] + 0.009618 phosphatidylethanolamine (dihexadec-9enoyl, n-C16:1) [cytosol] + 0.000223 5,10-Methylenetetrahydrofolate [cytosol] + 0.005381 two linked disacharide tetrapeptide murein units (uncrosslinked, middle of chain) [periplasm] + 0.154187 Glycogen [cytosol] + 0.000223 Flavin adenine dinucleotide oxidized [cytosol] + 0.234232 L-Aspartate [cytosol] + 48.7529 H2O [cytosol] + 0.004892 Phosphatidylglycerol (dihexadecanoyl, n-C16:0) [periplasm] + 54.12 ATP [cytosol] + 0.214798 L-Proline [cytosol] + 0.006388 Fe2+ [cytosol] + 0.133993 L-Tyrosine [cytosol] + 0.000223 2-Demethylmenaquinol 8 [cytosol] + 0.000223 5-Methyltetrahydrofolate [cytosol] + 0.000168 Coenzyme A [cytosol] + 0.000223 Enterochelin [cytosol] + 0.000116 bis-molybdopterin guanine dinucleotide [cytosol] + 0.012366 phosphatidylethanolamine (dihexadecanoyl, n-C16:0) [cytosol] + 0.180021 L-Phenylalanine [cytosol] + 0.024805 dTTP [cytosol] + 0.088988 L-Cysteine [cytosol] + 0.209121 GTP [cytosol] + 0.024732 phosphatidylethanolamine (dihexadec-9enoyl, n-C16:1) [periplasm] + 0.025612 dGTP [cytosol] + 0.00118 cardiolipin (tetraoctadec-11-enoyl, n-C18:1) [periplasm] + 0.000673 three disacharide linked murein units (tetrapeptide crosslinked tetrapeptide (A2pm->D-ala) & tetrapeptide corsslinked tetrapeptide (A2pm->D-ala)) (middle of chain) [periplasm] => 53.95 H+ [cytosol] + 53.9459 Phosphate [cytosol] + 0.749831 Diphosphate [cytosol] + 53.95 ADP [cytosol]

Biomass reaction Ec_biomass_iJO1366_core_53p95M: 0.000447 Nicotinamide adenine dinucleotide phosphate [cytosol] + 0.019456 KDO(2)-lipid IV(A) [extracellular space] + 0.144104 UTP [cytosol] + 0.000223 S-Adenosyl-L-methionine [cytosol] + 0.450531 L-Leucine [cytosol] + 0.253687 L-Threonine [cytosol] + 0.001831 Nicotinamide adenine dinucleotide [cytosol] + 0.26316 L-Glutamate [cytosol] + 0.027017 dCTP [cytosol] + 0.000341 Zinc [cytosol] + 0.195193 potassium [cytosol] + 0.045946 phosphatidylethanolamine (dihexadecanoyl, n-C16:0) [periplasm] + 2.5e-05 Co2+ [cytosol] + 0.000223 2-Octaprenyl-6-hydroxyphenol [cytosol] + 0.013894 two disacharide linked murein units, pentapeptide crosslinked tetrapeptide (A2pm->D-ala) (middle of chain) [periplasm] + 0.000223 Protoheme [cytosol] + 0.513689 L-Alanine [cytosol] + 0.612638 Glycine [cytosol] + 0.005205 Calcium [cytosol] + 0.000709 Cu2+ [cytosol] + 5.5e-05 Undecaprenyl diphosphate [cytosol] + 0.00026 [4Fe-4S] iron-sulfur cluster [cytosol] + 0.241055 L-Asparagine [cytosol] + 0.000223 Thiamine diphosphate [cytosol] + 0.295792 L-Arginine [cytosol] + 0.000223 5,6,7,8-Tetrahydrofolate [cytosol] + 0.013013 Ammonium [cytosol] + 2.6e-05 [2Fe-2S] iron-sulfur cluster [cytosol] + 0.290529 L-Isoleucine [cytosol] + 0.000323 nickel [cytosol] + 7e-06 Molybdate [cytosol] + 0.007808 Fe3+ [cytosol] + 0.008675 magnesium [cytosol] + 0.004338 Sulfate [cytosol] + 0.026166 dATP [cytosol] + 0.056843 L-Tryptophan [cytosol] + 0.094738 L-Histidine [cytosol] + 0.000223 Siroheme [cytosol] + 0.215792 L-Serine [cytosol] + 0.423162 L-Valine [cytosol] + 0.09158 L-Cysteine [cytosol] + 0.000223 Riboflavin [cytosol] + 0.005205 Chloride [cytosol] + 0.153686 L-Methionine [cytosol] + 0.000223 10-Formyltetrahydrofolate [cytosol] + 0.000223 Pyridoxal 5'-phosphate [cytosol] + 0.133508 CTP [cytosol] + 0.000691 Mn2+ [cytosol] + 0.26316 L-Glutamine [cytosol] + 2e-06 Biotin [cytosol] + 0.054154 phosphatidylethanolamine (dihexadec-9enoyl, n-C16:1) [cytosol] + 0.000223 5,10-Methylenetetrahydrofolate [cytosol] + 0.000223 Flavin adenine dinucleotide oxidized [cytosol] + 0.241055 L-Aspartate [cytosol] + 48.6015 H2O [cytosol] + 54.1248 ATP [cytosol] + 0.221055 L-Proline [cytosol] + 0.006715 Fe2+ [cytosol] + 0.137896 L-Tyrosine [cytosol] + 0.000576 Coenzyme A [cytosol] + 0.000122 bis-molybdopterin guanine dinucleotide [cytosol] + 0.017868 phosphatidylethanolamine (dihexadecanoyl, n-C16:0) [cytosol] + 0.185265 L-Phenylalanine [cytosol] + 0.026166 dTTP [cytosol] + 0.215096 GTP [cytosol] + 0.343161 L-Lysine [cytosol] + 0.02106 phosphatidylethanolamine (dihexadec-9enoyl, n-C16:1) [periplasm] + 0.027017 dGTP [cytosol] => 53.95 H+ [cytosol] + 0.773903 Diphosphate [cytosol] + 53.9457 Phosphate [cytosol] + 53.95 ADP [cytosol]